A KEGG organism pathway
Organism: Anaeromyxobacter dehalogenans 2CP-C (Prokaryotes > Bacteria > Myxococcota > Anaeromyxobacter) (part 5 of 7)
Derived from the reference map by orthology, which does not show that the pathway is active here.

Further reactions:
* 2-Oxoglutarate <=> L-Glutamate. L-Glutamate + NADP+ + H2O <=> 2-Oxoglutarate + Ammonia + NADPH + H+ (R00248, EC 1.4.1.13, 1.4.1.3, 1.4.1.4). Catalysed by glutamate dehydrogenase (NAD(P)+): Adeh_1766; glutamate dehydrogenase (NADP+): Adeh_3019; glutamate synthase (NADPH) large chain: Adeh_0817; glutamate synthase (NADPH) small chain: Adeh_0818.
* D-Erythrose 4-phosphate + Glycerone phosphate <=> Sedoheptulose 1,7-bisphosphate. Sedoheptulose 1,7-bisphosphate <=> Glycerone phosphate + D-Erythrose 4-phosphate (R01829, EC 4.1.2.13). Catalysed by fructose-bisphosphate aldolase, class I: Adeh_2510.
* 5'-Methylthioadenosine <=> S-Methyl-5-thio-D-ribose 1-phosphate. 5'-Methylthioadenosine + Orthophosphate <=> Adenine + S-Methyl-5-thio-D-ribose 1-phosphate (R01402, EC 2.4.2.28). Catalysed by 5'-methylthioadenosine phosphorylase: Adeh_1180; purine-nucleoside/S-methyl-5'-thioadenosine phosphorylase / adenosine deaminase: Adeh_2703.
* S-Methyl-5-thio-D-ribose 1-phosphate <=> S-Methyl-5-thio-D-ribulose 1-phosphate (R04420, EC 5.3.1.23). Catalysed by methylthioribose-1-phosphate isomerase: Adeh_4186.
* 2-Hydroxy-3-keto-5-methylthiopentenyl-1-phosphate <=> 1,2-Dihydroxy-5-(methylthio)pent-1-en-3-one. 2-Hydroxy-3-keto-5-methylthiopentenyl-1-phosphate + H2O <=> 1,2-Dihydroxy-5-(methylthio)pent-1-en-3-one + Orthophosphate (R07394, EC 3.1.3.87). Catalysed by 2-hydroxy-3-keto-5-methylthiopentenyl-1-phosphate phosphatase: Adeh_0655.
* trans-Anhydromevalonate 5-phosphate <=> Isopentenyl phosphate. trans-Anhydromevalonate 5-phosphate <=> Isopentenyl phosphate + CO2 (R12895, EC 4.1.1.126). Catalysed by flavin prenyltransferase: Adeh_0373.
* 5-Oxopentanoate <=> Glutarate. 5-Oxopentanoate + NAD+ + H2O <=> Glutarate + NADH + H+ (R02401, EC 1.2.1.20). Catalysed by succinate-semialdehyde dehydrogenase / glutarate-semialdehyde dehydrogenase: Adeh_3025.
* 2-Phosphoglycolate <=> Glycolate. 2-Phosphoglycolate + H2O <=> Glycolate + Orthophosphate (R01334, EC 3.1.3.18). Catalysed by phosphoglycolate phosphatase: Adeh_0672, Adeh_1117.
* Glycolate + Oxygen <=> Glyoxylate + Hydrogen peroxide (R00475, EC 1.1.3.15). Catalysed by glycolate dehydrogenase FAD-linked subunit: Adeh_1963, Adeh_2867; glycolate dehydrogenase FAD-binding subunit: Adeh_2866; glycolate dehydrogenase iron-sulfur subunit: Adeh_2865.
* Glyoxylate + L-Glutamate <=> 2-Oxoglutarate + Glycine. Glycine + 2-Oxoglutarate <=> Glyoxylate + L-Glutamate (R00372, EC 2.6.1.44). Catalysed by alanine-glyoxylate transaminase / serine-glyoxylate transaminase / serine-pyruvate transaminase: Adeh_2994.
* Glyoxylate <=> Glycine. L-Alanine + Glyoxylate <=> Pyruvate + Glycine (R00369, EC 2.6.1.44). Catalysed by alanine-glyoxylate transaminase / serine-glyoxylate transaminase / serine-pyruvate transaminase: Adeh_2994.
* D-Ribulose 1-phosphate <=> Glycerone phosphate. D-Ribulose 1-phosphate <=> Glycerone phosphate + Glycolaldehyde (R12696, EC 4.1.2.17). Catalysed by L-fuculose-phosphate aldolase: Adeh_4065.
* 1,4-Dihydroxy-2-naphthoate + all-trans-Polyprenyl diphosphate <=> Demethylmenaquinol. all-trans-Polyprenyl diphosphate + 1,4-Dihydroxy-2-naphthoate <=> Demethylmenaquinol + Diphosphate + CO2 (R10757, EC 2.5.1.74). Catalysed by 1,4-dihydroxy-2-naphthoate polyprenyltransferase: Adeh_0342.
* Demethylmenaquinol <=> Menaquinol. Demethylmenaquinol + S-Adenosyl-L-methionine <=> Menaquinol + S-Adenosyl-L-homocysteine (R09736, EC 2.1.1.163). Catalysed by demethylmenaquinone methyltransferase / 2-methoxy-6-polyprenyl-1,4-benzoquinol methylase: Adeh_0374.
* 4-Hydroxybenzoate + all-trans-Polyprenyl diphosphate <=> 4-Hydroxy-3-polyprenylbenzoate. all-trans-Polyprenyl diphosphate + 4-Hydroxybenzoate <=> 4-Hydroxy-3-polyprenylbenzoate + Diphosphate (R05000, EC 2.5.1.39). Catalysed by 4-hydroxybenzoate polyprenyltransferase: Adeh_0369.
* 4-Hydroxy-3-polyprenylbenzoate <=> 2-Polyprenylphenol. 2-Polyprenylphenol + CO2 <=> 4-Hydroxy-3-polyprenylbenzoate (R04985, EC 4.1.1.98). Catalysed by 4-hydroxy-3-polyprenylbenzoate decarboxylase: Adeh_0375; flavin prenyltransferase: Adeh_0373.
* 2-Methoxy-6-all-trans-polyprenyl-1,4-benzoquinol <=> 5-Methoxy-2-methyl-3-(all-trans-polyprenyl)benzene-1,4-diol. S-Adenosyl-L-methionine + 2-Methoxy-6-all-trans-polyprenyl-1,4-benzoquinol <=> S-Adenosyl-L-homocysteine + 5-Methoxy-2-methyl-3-(all-trans-polyprenyl)benzene-1,4-diol (R09737, EC 2.1.1.201). Catalysed by demethylmenaquinone methyltransferase / 2-methoxy-6-polyprenyl-1,4-benzoquinol methylase: Adeh_0374.
* Cob(II)yrinate a,c diamide <=> Adenosyl cobyrinate a,c diamide. 2 ATP + 2 Cob(II)yrinate a,c diamide + [Reduced NADPH---hemoprotein reductase] <=> 2 Triphosphate + 2 Adenosyl cobyrinate a,c diamide + [Oxidized NADPH---hemoprotein reductase] (R12184, EC 2.5.1.17). Catalysed by cob(I)alamin adenosyltransferase: Adeh_3476.
* trans-Cinnamate <=> cis-3-(3-Carboxyethenyl)-3,5-cyclohexadiene-1,2-diol. trans-Cinnamate + Oxygen + NADH + H+ <=> cis-3-(3-Carboxyethenyl)-3,5-cyclohexadiene-1,2-diol + NAD+ (R06783, EC 1.14.12.19). Catalysed by 3-phenylpropionate/trans-cinnamate dioxygenase ferredoxin reductase component: Adeh_0941.
* Phenylacetic acid <=> Phenylacetyl-CoA. ATP + Phenylacetic acid + CoA <=> AMP + Diphosphate + Phenylacetyl-CoA (R02539, EC 6.2.1.30). Catalysed by phenylacetate-CoA ligase: Adeh_0036, Adeh_0038.
* 5-Carboxy-2-pentenoyl-CoA <=> (3S)-3-Hydroxyadipyl-CoA. 5-Carboxy-2-pentenoyl-CoA + H2O <=> (3S)-3-Hydroxyadipyl-CoA (R06942, EC 4.2.1.17). Catalysed by 3-hydroxyacyl-CoA dehydrogenase / enoyl-CoA hydratase / 3-hydroxybutyryl-CoA epimerase: Adeh_0408.
* (3S)-3-Hydroxyadipyl-CoA <=> 3-Oxoadipyl-CoA. (3S)-3-Hydroxyadipyl-CoA + NAD+ <=> 3-Oxoadipyl-CoA + NADH + H+ (R06941, EC 1.1.1.157, 1.1.1.35). Catalysed by 3-hydroxybutyryl-CoA dehydrogenase: Adeh_1667; 3-hydroxyacyl-CoA dehydrogenase / enoyl-CoA hydratase / 3-hydroxybutyryl-CoA epimerase: Adeh_0408.
* 3-Oxoadipyl-CoA <=> Succinyl-CoA. Succinyl-CoA + Acetyl-CoA <=> CoA + 3-Oxoadipyl-CoA (R00829, EC 2.3.1.16). Catalysed by acetyl-CoA acyltransferase: Adeh_0359, Adeh_0407.
* 3,4-Dihydroxy-L-phenylalanine <=> 4,5-seco-Dopa. 3,4-Dihydroxy-L-phenylalanine + Oxygen <=> 4,5-seco-Dopa (R08836, EC 1.13.11.-). Catalysed by 4,5-DOPA dioxygenase extradiol: Adeh_0933.
* Oxaloacetate <=> L-Aspartate. L-Aspartate + 2-Oxoglutarate <=> Oxaloacetate + L-Glutamate (R00355, EC 2.6.1.1). Catalysed by aspartate aminotransferase: Adeh_1731; aspartate aminotransferase: Adeh_0533, Adeh_2315.
* Coenzyme M 7-mercaptoheptanoylthreonine-phosphate heterodisulfide <=> Coenzyme B + Coenzyme M. Coenzyme B + Coenzyme M + 2 Oxidized ferredoxin <=> Coenzyme M 7-mercaptoheptanoylthreonine-phosphate heterodisulfide + 2 Reduced ferredoxin + 2 H+ (R11931, EC 1.8.7.3). Catalysed by heterodisulfide reductase subunit A2: Adeh_4164.
* Coenzyme M 7-mercaptoheptanoylthreonine-phosphate heterodisulfide <=> Coenzyme B + Coenzyme M. Coenzyme B + Coenzyme M + 2 Coenzyme F420 + 2 Reduced ferredoxin + 2 H+ <=> Coenzyme M 7-mercaptoheptanoylthreonine-phosphate heterodisulfide + 2 Reduced coenzyme F420 + 2 Oxidized ferredoxin (R11928, EC 1.8.98.4). Catalysed by heterodisulfide reductase subunit A2: Adeh_4164.
* Coenzyme M 7-mercaptoheptanoylthreonine-phosphate heterodisulfide <=> Coenzyme B + Coenzyme M. Coenzyme B + Coenzyme M + 2 Reduced ferredoxin + 2 H+ <=> Coenzyme M 7-mercaptoheptanoylthreonine-phosphate heterodisulfide + 2 Oxidized ferredoxin + 2 Hydrogen (R11943, EC 1.8.98.5). Catalysed by heterodisulfide reductase subunit A2: Adeh_4164; F420-non-reducing hydrogenase large subunit: Adeh_4162; F420-non-reducing hydrogenase small subunit: Adeh_4163.
* Coenzyme M 7-mercaptoheptanoylthreonine-phosphate heterodisulfide <=> Coenzyme B + Coenzyme M. Coenzyme B + Coenzyme M + 2 Reduced ferredoxin + 2 CO2 + 2 H+ <=> Coenzyme M 7-mercaptoheptanoylthreonine-phosphate heterodisulfide + 2 Oxidized ferredoxin + 2 Formate (R11944, EC 1.8.98.6). Catalysed by heterodisulfide reductase subunit A2: Adeh_4164.
* N-Acetyl-L-citrulline <=> L-Citrulline. N-Acetyl-L-citrulline + H2O <=> Acetate + L-Citrulline (R09107, EC 3.5.1.16). Catalysed by acetylornithine deacetylase: Adeh_0568.
* Anthraniloyl-CoA <=> 2-Methylquinolin-4-ol. Anthraniloyl-CoA + 2 Malonyl-CoA <=> 2-Methylquinolin-4-ol + 3 CO2 + 3 CoA (R12049, EC 2.3.1.-). Catalysed by acyl carrier protein: Adeh_0388, Adeh_2747.
* Indoleglycerol phosphate <=> Indole. Indoleglycerol phosphate <=> Indole + D-Glyceraldehyde 3-phosphate (R02340, EC 4.2.1.20). Catalysed by tryptophan synthase alpha chain: Adeh_4058; tryptophan synthase beta chain: Adeh_4057; tryptophan synthase beta chain: Adeh_3748.
* Hydroxylamine <=> Nitrite. Hydroxylamine + H2O + 4 Ferricytochrome c <=> Nitrite + 4 Ferrocytochrome c + 5 H+ (R10164, EC 1.7.2.6). Catalysed by hydroxylamine dehydrogenase: Adeh_1764.
* Acetate <=> Acetyl-CoA. ATP + Acetate + CoA <=> AMP + Diphosphate + Acetyl-CoA (R00235, EC 6.2.1.1). Catalysed by acetyl-CoA synthetase: Adeh_2047, Adeh_2619, Adeh_3396.
* CO2 <=> Formate. Formate + NADP+ <=> CO2 + NADPH + H+ (R00134, EC 1.17.1.10). Catalysed by formate dehydrogenase (NADP+) beta subunit: Adeh_2406.
* 5,10-Methylenetetrahydrofolate <=> 5-Methyltetrahydrofolate. 5-Methyltetrahydrofolate + NAD+ <=> 5,10-Methylenetetrahydrofolate + NADH + H+ (R07168, EC 1.5.1.54). Catalysed by methylenetetrahydrofolate reductase (NADH): Adeh_2676.
* Thiamin monophosphate <=> Thiamine. Thiamin monophosphate + H2O <=> Thiamine + Orthophosphate (R02135, EC 3.1.3.1, 3.1.3.100). Catalysed by alkaline phosphatase: Adeh_0981, Adeh_0982; ribosome biogenesis GTPase / thiamine phosphate phosphatase: Adeh_3133.
* Uracil <=> 5,6-Dihydrouracil. 5,6-Dihydrouracil + NAD+ <=> Uracil + NADH + H+ (R00977, EC 1.3.1.1). Catalysed by dihydropyrimidine dehydrogenase (NAD+) subunit PreT: Adeh_2667.
* Thymine <=> (R)-5,6-Dihydrothymine. (R)-5,6-Dihydrothymine + NAD+ <=> Thymine + NADH + H+ (R11026, EC 1.3.1.1). Catalysed by dihydropyrimidine dehydrogenase (NAD+) subunit PreT: Adeh_2667.
* L-Threonine <=> 2-Oxobutanoate. L-Threonine <=> 2-Oxobutanoate + Ammonia (R00996, EC 4.3.1.19). Catalysed by threonine dehydratase: Adeh_3448.
* L-Cystathionine <=> L-Cysteine. L-Cystathionine + H2O <=> L-Cysteine + Ammonia + 2-Oxobutanoate (R01001, EC 4.4.1.1). Catalysed by cystathionine gamma-lyase: Adeh_3707.
* 7,8-Dihydroneopterin 3'-triphosphate <=> 6-Pyruvoyltetrahydropterin. 7,8-Dihydroneopterin 3'-triphosphate <=> 6-Pyruvoyltetrahydropterin + Triphosphate (R04286, EC 4.2.3.12). Catalysed by 6-pyruvoyltetrahydropterin/6-carboxytetrahydropterin synthase: Adeh_1966, Adeh_2514.
* Ammonia <=> L-Glutamine. ATP + L-Glutamate + Ammonia <=> ADP + Orthophosphate + L-Glutamine (R00253, EC 6.3.1.2). Catalysed by glutamine synthetase: Adeh_4252.
* (2R)-3-Sulfolactate <=> 3-Sulfopyruvate. (2R)-3-Sulfolactate + NAD+ <=> 3-Sulfopyruvate + NADH + H+ (R07136, EC 1.1.1.37). Catalysed by malate dehydrogenase: Adeh_1626, Adeh_2226.
* LysW-gamma-L-alpha-aminoadipyl 6-phosphate <=> LysW-gamma-L-alpha-aminoadipate 6-semialdehyde. LysW-gamma-L-alpha-aminoadipyl 6-phosphate + NADPH + H+ <=> LysW-gamma-L-alpha-aminoadipate 6-semialdehyde + NADP+ + Orthophosphate (R09777, EC 1.2.1.103). Catalysed by [amino group carrier protein]-6-phospho-L-2-aminoadipate/5-phospho-L-glutamate reductase: Adeh_0171.
* D-glycero-beta-D-manno-Heptose 7-phosphate <=> D-glycero-beta-D-manno-Heptose 1,7-bisphosphate. ATP + D-glycero-beta-D-manno-Heptose 7-phosphate <=> ADP + D-glycero-beta-D-manno-Heptose 1,7-bisphosphate (R05646, EC 2.7.1.167). Catalysed by D-glycero-beta-D-manno-heptose-7-phosphate kinase: Adeh_2611.
* D-glycero-beta-D-manno-Heptose 1-phosphate <=> ADP-D-glycero-beta-D-manno-heptose. ATP + D-glycero-beta-D-manno-Heptose 1-phosphate <=> Diphosphate + ADP-D-glycero-beta-D-manno-heptose (R05644, EC 2.7.7.70). Catalysed by D-glycero-beta-D-manno-heptose 1-phosphate adenylyltransferase: Adeh_2610.
* Propanoyl-CoA <=> Propenoyl-CoA. Electron-transferring flavoprotein + Propanoyl-CoA <=> Reduced electron-transferring flavoprotein + Propenoyl-CoA (R04432, EC 1.3.8.1). Catalysed by butyryl-CoA dehydrogenase: Adeh_1665.
* 3-Oxopropanoate <=> Acetyl-CoA. 3-Oxopropanoate + CoA + NAD+ <=> Acetyl-CoA + CO2 + NADH + H+ (R00705, EC 1.2.1.18, 1.2.1.27). Catalysed by malonate-semialdehyde dehydrogenase (acetylating) / methylmalonate-semialdehyde dehydrogenase: Adeh_2245.
* 3-Oxopropanoate <=> Acetyl-CoA. 3-Oxopropanoate + CoA + NADP+ <=> Acetyl-CoA + CO2 + NADPH + H+ (R00706, EC 1.2.1.18). Catalysed by malonate-semialdehyde dehydrogenase (acetylating) / methylmalonate-semialdehyde dehydrogenase: Adeh_2245.
* LysW-L-glutamyl 5-phosphate <=> LysW-L-glutamate 5-semialdehyde. LysW-L-glutamyl 5-phosphate + NADPH + H+ <=> LysW-L-glutamate 5-semialdehyde + NADP+ + Orthophosphate (R10931, EC 1.2.1.106). Catalysed by [amino group carrier protein]-6-phospho-L-2-aminoadipate/5-phospho-L-glutamate reductase: Adeh_0171.
* Acetoacetate <=> (R)-3-Hydroxybutanoate. (R)-3-Hydroxybutanoate + NAD+ <=> Acetoacetate + NADH + H+ (R01361, EC 1.1.1.30). Catalysed by 3-hydroxybutyrate dehydrogenase: Adeh_2140.
* L-Arginine <=> N2-Succinyl-L-arginine. Succinyl-CoA + L-Arginine <=> CoA + N2-Succinyl-L-arginine (R00832, EC 2.3.1.109). Catalysed by arginine N-succinyltransferase: Adeh_0178.
* L-Serine <=> Pyruvate. L-Serine <=> Pyruvate + Ammonia (R00220, EC 4.3.1.19). Catalysed by threonine dehydratase: Adeh_3448.
* 8-Amino-7-(carboxyamino)nonanoate <=> Dethiobiotin. 8-Amino-7-(carboxyamino)nonanoate + ATP <=> Dethiobiotin + ADP + Orthophosphate (R12934, EC 6.3.3.3). Catalysed by dethiobiotin synthetase: Adeh_0070.
* D-Glucose 1-phosphate <=> CDP-glucose. CTP + D-Glucose 1-phosphate <=> Diphosphate + CDP-glucose (R00956, EC 2.7.7.33). Catalysed by glucose-1-phosphate cytidylyltransferase: Adeh_4297.
* CDP-4-dehydro-6-deoxy-D-glucose <=> CDP-4-dehydro-3,6-dideoxy-D-glucose. CDP-4-dehydro-3,6-dideoxy-D-glucose + NAD+ + H2O <=> CDP-4-dehydro-6-deoxy-D-glucose + NADH + H+ (R03391, EC 1.17.1.1). Catalysed by CDP-4-dehydro-6-deoxyglucose reductase, E1: Adeh_4295.
* CDP-4-dehydro-6-deoxy-D-glucose <=> CDP-4-dehydro-3,6-dideoxy-D-glucose. CDP-4-dehydro-3,6-dideoxy-D-glucose + NADP+ + H2O <=> CDP-4-dehydro-6-deoxy-D-glucose + NADPH + H+ (R03392, EC 1.17.1.1). Catalysed by CDP-4-dehydro-6-deoxyglucose reductase, E1: Adeh_4295.
* CDP-3,6-dideoxy-D-glucose <=> CDP-3,6-dideoxy-D-mannose (R04266, EC 5.1.3.10). Catalysed by CDP-paratose 2-epimerase: Adeh_1061, Adeh_4298.
* L-Glutamate + L-Cysteine <=> gamma-L-Glutamyl-L-cysteine. ATP + L-Glutamate + L-Cysteine <=> ADP + Orthophosphate + gamma-L-Glutamyl-L-cysteine (R00894, EC 6.3.2.2). Catalysed by glutamate---cysteine ligase: Adeh_3793.
* L-Histidine <=> Hercynine. L-Histidine + 3 S-Adenosyl-L-methionine + H+ <=> Hercynine + 3 S-Adenosyl-L-homocysteine (R01169, EC 2.1.1.44). Catalysed by L-histidine Nalpha-methyltransferase: Adeh_1408.
* UDP-N-acetyl-alpha-D-glucosamine <=> UDP-N-acetyl-2-amino-2-deoxy-D-glucuronate. UDP-N-acetyl-alpha-D-glucosamine + 2 NAD+ + H2O <=> UDP-N-acetyl-2-amino-2-deoxy-D-glucuronate + 2 NADH + 2 H+ (R00421, EC 1.1.1.136). Catalysed by UDP-N-acetyl-D-glucosamine dehydrogenase: Adeh_2474, Adeh_4278, Adeh_4292.
* 1D-myo-Inositol 3-phosphate <=> myo-Inositol. 1D-myo-Inositol 3-phosphate + H2O <=> myo-Inositol + Orthophosphate (R01187, EC 3.1.3.25). Catalysed by myo-inositol-1(or 4)-monophosphatase: Adeh_3387.
* Adenylyl sulfate <=> 3'-Phosphoadenylyl sulfate. ATP + Adenylyl sulfate <=> ADP + 3'-Phosphoadenylyl sulfate (R00509, EC 2.7.1.25). Catalysed by adenylylsulfate kinase: Adeh_0771, Adeh_1541.
* Sulfite <=> Hydrogen sulfide. Hydrogen sulfide + 3 NADP+ + 3 H2O <=> Sulfite + 3 NADPH + 3 H+ (R00858, EC 1.8.1.2). Catalysed by sulfite reductase (NADPH) hemoprotein beta-component: Adeh_3155.
* sn-Glycerol 3-phosphate <=> 1-Acyl-sn-glycerol 3-phosphate. sn-Glycerol 3-phosphate + Acyl-CoA <=> 1-Acyl-sn-glycerol 3-phosphate + CoA (R00851, EC 2.3.1.15). Catalysed by glycerol-3-phosphate O-acyltransferase: Adeh_1289.
* 1-Acyl-sn-glycerol 3-phosphate <=> Phosphatidate. Phosphatidate + CoA <=> 1-Acyl-sn-glycerol 3-phosphate + Acyl-CoA (R02241, EC 2.3.1.51). Catalysed by 1-acyl-sn-glycerol-3-phosphate acyltransferase: Adeh_0255, Adeh_1600, Adeh_2078, Adeh_3927.
* 1,2-Diacyl-sn-glycerol <=> Triacylglycerol. Triacylglycerol + CoA <=> 1,2-Diacyl-sn-glycerol + Acyl-CoA (R02251, EC 2.3.1.20). Catalysed by wax synthase / diacylglycerol O-acyltransferase: Adeh_2067.
* (S)-1-Pyrroline-5-carboxylate <=> L-Proline. L-Proline + NAD+ <=> (S)-1-Pyrroline-5-carboxylate + NADH + H+ (R01248, EC 1.5.1.2). Catalysed by pyrroline-5-carboxylate reductase: Adeh_2480.
* N-Acetylmuramate <=> N-Acetylmuramic acid alpha-1-phosphate. N-Acetylmuramate + ATP <=> N-Acetylmuramic acid alpha-1-phosphate + ADP (R11024, EC 2.7.1.221). Catalysed by N-acetylmuramate 1-kinase: Adeh_3705.
* Succinate semialdehyde <=> Succinate. Succinate semialdehyde + NAD+ + H2O <=> Succinate + NADH + H+ (R00713, EC 1.2.1.16). Catalysed by succinate-semialdehyde dehydrogenase / glutarate-semialdehyde dehydrogenase: Adeh_3025.
* Succinate semialdehyde <=> Succinate. Succinate semialdehyde + NADP+ + H2O <=> Succinate + NADPH + H+ (R00714, EC 1.2.1.16, 1.2.1.79). Catalysed by succinate-semialdehyde dehydrogenase / glutarate-semialdehyde dehydrogenase: Adeh_3025.
* alpha-D-Glucose 6-phosphate <=> D-Glucose 1-phosphate. D-Glucose 1-phosphate <=> alpha-D-Glucose 6-phosphate (R00959, EC 5.4.2.2). Catalysed by phosphoglucomutase: Adeh_2029; phosphomannomutase / phosphoglucomutase: Adeh_0160.
* L-Arogenate <=> L-Phenylalanine. L-Arogenate <=> L-Phenylalanine + H2O + CO2 (R00691, EC 4.2.1.51). Catalysed by prephenate dehydratase: Adeh_1779.
* L-Glutamate 5-semialdehyde <=> L-Glutamate. L-Glutamate 5-semialdehyde + NADP+ + H2O <=> L-Glutamate + NADPH + H+ (R13148, EC 1.2.1.88). Catalysed by 1-pyrroline-5-carboxylate dehydrogenase: Adeh_0831.
* N-Acylsphingosine <=> Glucosylceramide. UDP-glucose + N-Acylsphingosine <=> UDP + Glucosylceramide (R01497, EC 2.4.1.80). Catalysed by ceramide glucosyltransferase: Adeh_0896.
* Thiosulfate <=> Tetrathionate. 2 Thiosulfate + 2 Ferricytochrome c <=> Tetrathionate + 2 Ferrocytochrome c (R00029, EC 1.8.2.2). Catalysed by thiosulfate dehydrogenase: Adeh_1278.
* GDP-4-dehydro-6-deoxy-D-mannose <=> GDP-L-fucose. GDP-L-fucose + NADP+ <=> GDP-4-dehydro-6-deoxy-D-mannose + NADPH + H+ (R05692, EC 1.1.1.271). Catalysed by GDP-L-fucose synthase: Adeh_4286.
* UDP-N-acetyl-alpha-D-glucosamine <=> UDP-N-acetyl-D-mannosamine (R00420, EC 5.1.3.14). Catalysed by UDP-N-acetylglucosamine 2-epimerase (non-hydrolysing): Adeh_2771, Adeh_4176, Adeh_4279, Adeh_4302.
* Hexadecanoic acid <=> Palmitoyl-CoA. ATP + Hexadecanoic acid + CoA <=> AMP + Palmitoyl-CoA + Diphosphate (R01280, EC 6.2.1.3). Catalysed by long-chain-fatty-acid---CoA ligase: Adeh_0925, Adeh_1165, Adeh_1437, Adeh_2345, Adeh_2359, Adeh_2785, Adeh_2886.
* Ubiquinone + NADH + H+ => Ubiquinol + NAD+. Ubiquinone + NADH + H+ + 4 H+ <=> Ubiquinol + NAD+ + 4 H+ (R11945, EC 7.1.1.2). Catalysed by NADH-quinone oxidoreductase subunit A: Adeh_2570, Adeh_2571; NADH-quinone oxidoreductase subunit B: Adeh_2569, Adeh_2572; NADH-quinone oxidoreductase subunit C: Adeh_2568, Adeh_2573; NADH-quinone oxidoreductase subunit D: Adeh_2567, Adeh_2574; NADH-quinone oxidoreductase subunit E: Adeh_4200; NADH-quinone oxidoreductase subunit F: Adeh_4199; NADH-quinone oxidoreductase subunit G: Adeh_2566; NADH-quinone oxidoreductase subunit H: Adeh_2565, Adeh_2575; NADH-quinone oxidoreductase subunit I: Adeh_2564, Adeh_2576; NADH-quinone oxidoreductase subunit J: Adeh_4198; NADH-quinone oxidoreductase subunit K: Adeh_2578, Adeh_4197; NADH-quinone oxidoreductase subunit L: Adeh_0413, Adeh_2579; NADH-quinone oxidoreductase subunit M: Adeh_0414, Adeh_2580; NADH-quinone oxidoreductase subunit N: Adeh_0415, Adeh_2581; NAD(P)H-quinone oxidoreductase subunit 6: Adeh_2577.
* D-Ribose 5-phosphate <=> 5-Phospho-alpha-D-ribose 1-diphosphate. ATP + D-Ribose 5-phosphate <=> AMP + 5-Phospho-alpha-D-ribose 1-diphosphate (R01049, EC 2.7.6.1). Catalysed by ribose-phosphate pyrophosphokinase: Adeh_0121.
* Thiosulfate <=> Sulfate. Thiosulfate + 5 H2O + 8 Ferricytochrome c <=> 2 Sulfate + 8 Ferrocytochrome c + 10 H+ (R10151). Catalysed by L-cysteine S-thiosulfotransferase: Adeh_2281; L-cysteine S-thiosulfotransferase: Adeh_2280; S-sulfosulfanyl-L-cysteine sulfohydrolase: Adeh_2279; sulfane dehydrogenase subunit SoxC: Adeh_2286; sulfur-oxidizing protein SoxY: Adeh_2284; sulfur-oxidizing protein SoxZ: Adeh_2283; S-disulfanyl-L-cysteine oxidoreductase SoxD: Adeh_2285.
* (Glc)3 (GlcNAc)2 (Man)9 (PP-Dol)1 + Protein asparagine <=> Dolichyl diphosphate + (Glc)3 (GlcNAc)2 (Man)9 (Asn)1. Protein asparagine + G00008 <=> Dolichyl diphosphate + G00009 (R05976, EC 2.4.99.18). Catalysed by dolichyl-diphosphooligosaccharide---protein glycosyltransferase: Adeh_2819.
* Plastoquinol + Oxidized plastocyanin => Plastoquinone + Reduced plastocyanin. Plastoquinol + 2 Oxidized plastocyanin + 2 H+ <=> Plastoquinone + 2 Reduced plastocyanin + 4 H+ (R03817, EC 7.1.1.6). Catalysed by cytochrome b6-f complex iron-sulfur subunit: Adeh_2405.
* 2-Oxoadipate <=> Glutaryl-CoA. 2-Oxoadipate + CoA + NAD+ <=> Glutaryl-CoA + CO2 + NADH + H+ (R01933, EC 1.2.1.-). Catalysed by dihydrolipoyl dehydrogenase: Adeh_1822; 2-oxoglutarate dehydrogenase E2 component (dihydrolipoamide succinyltransferase): Adeh_0782.
* Malonyl-[acyl-carrier protein] + Hexadecanoyl-[acp] <=> 3-Oxostearoyl-[acp]. Hexadecanoyl-[acp] + Malonyl-[acyl-carrier protein] <=> 3-Oxostearoyl-[acp] + Acyl-carrier protein + CO2 (R07762, EC 2.3.1.179). Catalysed by 3-oxoacyl-[acyl-carrier-protein] synthase II: Adeh_2746.
* 3-Oxostearoyl-[acp] <=> (3R)-3-Hydroxyoctadecanoyl-[acyl-carrier protein]. 3-Oxostearoyl-[acp] + NADPH + H+ <=> (3R)-3-Hydroxyoctadecanoyl-[acyl-carrier protein] + NADP+ (R07763, EC 1.1.1.100). Catalysed by 3-oxoacyl-[acyl-carrier protein] reductase: Adeh_1217, Adeh_1964, Adeh_2748, Adeh_3141, Adeh_3160.
* (3R)-3-Hydroxyoctadecanoyl-[acyl-carrier protein] <=> (2E)-Octadecenoyl-[acp]. (3R)-3-Hydroxyoctadecanoyl-[acyl-carrier protein] <=> (2E)-Octadecenoyl-[acp] + H2O (R07764, EC 2.3.1.-, 4.2.1.-). Catalysed by 3-hydroxyacyl-[acyl-carrier-protein] dehydratase: Adeh_1084.
* (2E)-Octadecenoyl-[acp] <=> Octadecanoyl-[acyl-carrier protein]. (2E)-Octadecenoyl-[acp] + NADH + H+ <=> Octadecanoyl-[acyl-carrier protein] + NAD+ (R07765, EC 1.3.1.9). Catalysed by enoyl-[acyl-carrier protein] reductase I: Adeh_3480.
* Retinol <=> Retinal. Retinol + NAD+ <=> Retinal + NADH + H+ (R02124, EC 1.1.1.1). Catalysed by alcohol dehydrogenase, propanol-preferring: Adeh_1418.
* CoA <=> Acyl-carrier protein. CoA + Apo-[acyl-carrier protein] <=> Adenosine 3',5'-bisphosphate + Acyl-carrier protein (R01625, EC 2.7.8.7, 2.7.8.-). Catalysed by holo-[acyl-carrier protein] synthase: Adeh_1501; 4'-phosphopantetheinyl transferase: Adeh_3898.
* Pantetheine 4'-phosphate <=> Dephospho-CoA. Dephospho-CoA + H2O <=> Pantetheine 4'-phosphate + AMP (R03036, EC 3.6.1.9). Catalysed by nucleoside triphosphate diphosphatase: Adeh_2724.
* Malonyl-CoA <=> 3-Hydroxyhexadeca-4,6,8,10,12,14-hexaenoyl-[acp]. 8 Malonyl-CoA + 7 NADPH + 7 H+ + Acyl-carrier protein <=> 3-Hydroxyhexadeca-4,6,8,10,12,14-hexaenoyl-[acp] + 8 CoA + 8 CO2 + 6 H2O + 7 NADP+ (R11435). Catalysed by enediyne polyketide synthase: Adeh_3899.
* Acetoacetyl-CoA <=> Acetoacetate. Succinyl-CoA + Acetoacetate <=> Succinate + Acetoacetyl-CoA (R00410, EC 2.8.3.5). Catalysed by 3-oxoacid CoA-transferase subunit A: Adeh_2364; 3-oxoacid CoA-transferase subunit B: Adeh_2363.
* Acetoacetyl-CoA <=> (S)-3-Hydroxybutanoyl-CoA. (S)-3-Hydroxybutanoyl-CoA + NADP+ <=> Acetoacetyl-CoA + NADPH + H+ (R01976, EC 1.1.1.157). Catalysed by 3-hydroxybutyryl-CoA dehydrogenase: Adeh_1667.
* (S)-3-Hydroxybutanoyl-CoA <=> (R)-3-Hydroxybutanoyl-CoA (R03276, EC 5.1.2.3). Catalysed by 3-hydroxyacyl-CoA dehydrogenase / enoyl-CoA hydratase / 3-hydroxybutyryl-CoA epimerase: Adeh_0408.
* Propanoyl-CoA <=> Propanoyl phosphate. Propanoyl-CoA + Orthophosphate <=> Propanoyl phosphate + CoA (R00921, EC 2.3.1.8). Catalysed by phosphate acetyltransferase: Adeh_2896.
* Propanoyl-CoA <=> 2-Methylacetoacetyl-CoA. Propanoyl-CoA + Acetyl-CoA <=> CoA + 2-Methylacetoacetyl-CoA (R00927, EC 2.3.1.16). Catalysed by acetyl-CoA acyltransferase: Adeh_0359, Adeh_0407.
* Fumarate <=> L-Aspartate. L-Aspartate <=> Fumarate + Ammonia (R00490, EC 4.3.1.1). Catalysed by aspartate ammonia-lyase: Adeh_1757.
* L-Glutamate <=> L-Glutamine. L-Glutamine + H2O <=> L-Glutamate + Ammonia (R00256, EC 3.5.1.2, 6.3.5.5). Catalysed by carbamoyl-phosphate synthase large subunit: Adeh_1729, Adeh_3514; carbamoyl-phosphate synthase small subunit: Adeh_1620; phosphoribosylformylglycinamidine synthase subunit PurQ / glutaminase: Adeh_3841.
* L-Glutamate <=> D-Glutamate (R00260, EC 5.1.1.3). Catalysed by glutamate racemase: Adeh_0664.
* 2-Oxoglutarate <=> L-Glutamate. 2 L-Glutamate + NADP+ <=> L-Glutamine + 2-Oxoglutarate + NADPH + H+ (R00114, EC 1.4.1.13). Catalysed by glutamate synthase (NADPH) large chain: Adeh_0817; glutamate synthase (NADPH) small chain: Adeh_0818.
* L-Glutamate <=> (S)-1-Pyrroline-5-carboxylate. (S)-1-Pyrroline-5-carboxylate + NAD+ + 2 H2O <=> L-Glutamate + NADH + H+ (R00707, EC 1.2.1.88). Catalysed by 1-pyrroline-5-carboxylate dehydrogenase: Adeh_0831.
* 2-Oxoglutarate <=> L-Glutamate. L-Glutamate + NAD+ + H2O <=> 2-Oxoglutarate + Ammonia + NADH + H+ (R00243, EC 1.4.1.3). Catalysed by glutamate dehydrogenase (NAD(P)+): Adeh_1766.
* (4R)-4-Hydroxy-2-oxoglutarate <=> L-erythro-4-Hydroxyglutamate. L-erythro-4-Hydroxyglutamate + 2-Oxoglutarate <=> (4R)-4-Hydroxy-2-oxoglutarate + L-Glutamate (R05052, EC 2.6.1.1). Catalysed by aspartate aminotransferase: Adeh_1731; aspartate aminotransferase: Adeh_0533, Adeh_2315.
* L-erythro-4-Hydroxyglutamate <=> L-1-Pyrroline-3-hydroxy-5-carboxylate. L-1-Pyrroline-3-hydroxy-5-carboxylate + NAD+ + 2 H2O <=> L-erythro-4-Hydroxyglutamate + NADH + H+ (R04444, EC 1.2.1.88). Catalysed by 1-pyrroline-5-carboxylate dehydrogenase: Adeh_0831.
* L-erythro-4-Hydroxyglutamate <=> L-1-Pyrroline-3-hydroxy-5-carboxylate. L-1-Pyrroline-3-hydroxy-5-carboxylate + NADP+ + 2 H2O <=> L-erythro-4-Hydroxyglutamate + NADPH + H+ (R04445, EC 1.2.1.88). Catalysed by 1-pyrroline-5-carboxylate dehydrogenase: Adeh_0831.
* L-erythro-4-Hydroxyglutamate <=> L-4-Hydroxyglutamate semialdehyde. L-erythro-4-Hydroxyglutamate + NADH + H+ <=> L-4-Hydroxyglutamate semialdehyde + NAD+ + H2O (R05051, EC 1.2.1.88). Catalysed by 1-pyrroline-5-carboxylate dehydrogenase: Adeh_0831.
* Glyoxylate <=> Glycolate. Glycolate + Acceptor <=> Glyoxylate + Reduced acceptor (R00476, EC 1.1.99.14). Catalysed by glycolate dehydrogenase FAD-linked subunit: Adeh_1963, Adeh_2867; glycolate dehydrogenase FAD-binding subunit: Adeh_2866; glycolate dehydrogenase iron-sulfur subunit: Adeh_2865.
* L-Serine + Glyoxylate <=> Glycine + Hydroxypyruvate. L-Serine + Pyruvate <=> Hydroxypyruvate + L-Alanine (R00585, EC 2.6.1.51). Catalysed by alanine-glyoxylate transaminase / serine-glyoxylate transaminase / serine-pyruvate transaminase: Adeh_2994.
* Glycine <=> L-2-Amino-3-oxobutanoic acid. Acetyl-CoA + Glycine <=> CoA + L-2-Amino-3-oxobutanoic acid (R00371, EC 2.3.1.29). Catalysed by glycine C-acetyltransferase: Adeh_2094.
* Glycine <=> L-Threonine. L-Threonine <=> Glycine + Acetaldehyde (R00751, EC 4.1.2.48). Catalysed by threonine aldolase: Adeh_0942.
* L-Threonine <=> L-2-Amino-3-oxobutanoic acid. L-Threonine + NAD+ <=> L-2-Amino-3-oxobutanoic acid + NADH + H+ (R01465, EC 1.1.1.103). Catalysed by threonine 3-dehydrogenase: Adeh_2095.
* L-Aspartate <=> D-Aspartate (R00491, EC 5.1.1.13). Catalysed by aspartate racemase: Adeh_0528.
* Acetate <=> Acetyl adenylate. ATP + Acetate <=> Diphosphate + Acetyl adenylate (R00316, EC 6.2.1.1). Catalysed by acetyl-CoA synthetase: Adeh_2047, Adeh_2619, Adeh_3396.
* Acetyl adenylate <=> Acetyl-CoA. Acetyl adenylate + CoA <=> AMP + Acetyl-CoA (R00236, EC 6.2.1.1). Catalysed by acetyl-CoA synthetase: Adeh_2047, Adeh_2619, Adeh_3396.
* (S)-Lactate <=> (R)-Lactate (R01450, EC 5.1.2.1). Catalysed by lactate racemase: Adeh_0469.
* Acetyl phosphate <=> Acetate. Acetyl phosphate + H2O <=> Acetate + Orthophosphate (R00317, EC 3.6.1.7). Catalysed by acylphosphatase: Adeh_0694.
* Pyruvate <=> (R)-Lactate. (R)-Lactate + Acceptor <=> Pyruvate + Reduced acceptor (R00297, EC 1.1.99.6). Catalysed by D-lactate dehydrogenase: Adeh_2973.
* Pyruvate <=> L-Cysteine. L-Cysteine + H2O <=> Hydrogen sulfide + Pyruvate + Ammonia (R00782, EC 4.4.1.1). Catalysed by cystathionine gamma-lyase: Adeh_3707.
* L-Cystine <=> Thiocysteine. L-Cystine + H2O <=> Pyruvate + Ammonia + Thiocysteine (R02408, EC 4.4.1.1). Catalysed by cystathionine gamma-lyase: Adeh_3707.
* L-Cysteate <=> 3-Sulfopyruvate. L-Cysteate + 2-Oxoglutarate <=> 3-Sulfopyruvate + L-Glutamate (R02433, EC 2.6.1.1). Catalysed by aspartate aminotransferase: Adeh_1731; aspartate aminotransferase: Adeh_0533, Adeh_2315.
* D-Alanine <=> D-Alanyl-D-alanine. ATP + 2 D-Alanine <=> ADP + Orthophosphate + D-Alanyl-D-alanine (R01150, EC 6.3.2.4). Catalysed by D-alanine-D-alanine ligase: Adeh_2449, Adeh_3774.
* Pyruvate <=> Mercaptopyruvate. Mercaptopyruvate + Thioredoxin <=> Hydrogen sulfide + Pyruvate + Thioredoxin disulfide (R03105, EC 2.8.1.2). Catalysed by thiosulfate/3-mercaptopyruvate sulfurtransferase: Adeh_3515.
* D-Cysteine <=> Pyruvate. D-Cysteine + H2O <=> Hydrogen sulfide + Ammonia + Pyruvate (R01874, EC 4.4.1.15). Catalysed by D-cysteine desulfhydrase: Adeh_1432.
* Pyruvate <=> Acetate. Pyruvate + Ubiquinone + H2O <=> Acetate + Ubiquinol + CO2 (R03145, EC 1.2.5.1). Catalysed by pyruvate dehydrogenase (quinone): Adeh_0808.
* 3-Sulfinylpyruvate <=> 3-Sulfino-L-alanine. 3-Sulfino-L-alanine + 2-Oxoglutarate <=> 3-Sulfinylpyruvate + L-Glutamate (R02619, EC 2.6.1.1). Catalysed by aspartate aminotransferase: Adeh_1731; aspartate aminotransferase: Adeh_0533, Adeh_2315.
* L-Cysteine + [Enzyme]-cysteine <=> [Enzyme]-S-sulfanylcysteine. [Enzyme]-cysteine + L-Cysteine <=> [Enzyme]-S-sulfanylcysteine + L-Alanine (R07460, EC 2.8.1.7). Catalysed by cysteine desulfurase: Adeh_0592, Adeh_1048.
* Mercaptopyruvate <=> L-Cysteine. L-Cysteine + 2-Oxoglutarate <=> Mercaptopyruvate + Glutamate (R00896, EC 2.6.1.1). Catalysed by aspartate aminotransferase: Adeh_1731; aspartate aminotransferase: Adeh_0533, Adeh_2315.
* Phosphoenolpyruvate <=> Pyruvate. Nucleoside triphosphate + Pyruvate <=> NDP + Phosphoenolpyruvate (R02320, EC 2.7.1.40). Catalysed by pyruvate kinase: Adeh_4234.

This pathway is Metabolic pathways - Anaeromyxobacter dehalogenans 2CP-C.
KEGG pathway ade01100
